matlab_r5 (LabFisUFV/lista-GEM): Pyrimidine metabolism
Organism: an organism or community that the file does not name
72 reactions and 25 genes.
The model file names no subsystems; reactions are grouped by the subsystem or pathway that their identifiers have in BiGG, VMH, KEGG or MetaCyc, so a group may be only a fragment of its pathway.

- ATP [cytoplasm] + H2O [cytoplasm] -> ADP [cytoplasm] + H+ [extracellular] + phosphate [cytoplasm]. ATPase, cytosolic (EC 3.6.1.5, 3.6.3.6), encoded by ODQ71294.1. Included by getModelFromHomology
- 2 ATP + bicarbonate + H2O + L-glutamine -> 2 ADP + carbamoyl phosphate + 2 H+ + L-glutamate + phosphate in the cytoplasm. carbamoyl-phosphate synthase (glutamine-hydrolysing) (EC 2.1.3.2, 6.3.5.5), encoded by ODQ74195.1 or ODQ74932.1 or ODQ74168.1 or ODQ74195.1 or ODQ74932.1 or ODQ74168.1 or ODQ74932.1. Included by getModelFromHomology
- carbamoyl phosphate + L-aspartate -> H+ + N-carbamoyl-L-aspartate + phosphate in the cytoplasm. aspartate carbamoyltransferase (EC 2.1.3.2, 6.3.5.5), encoded by ODQ74195.1 or ODQ74932.1 or ODQ74168.1 or ODQ74195.1 or ODQ74932.1. Included by getModelFromHomology
- (S)-dihydroorotate + H2O <-> H+ + N-carbamoyl-L-aspartate in the cytoplasm. dihydroorotase (EC 3.5.2.3), encoded by ODQ69534.1. Included by getModelFromHomology
- cytidine + GTP -> CMP + GDP + H+ in the cytoplasm. cytidine kinase (GTP) (EC 2.7.1.48), encoded by ODQ72107.1 or ODQ72792.1. Included by getModelFromHomology
- dCMP + H+ + H2O <-> ammonium + dUMP in the cytoplasm. dCMP deaminase (EC 3.5.4.12), encoded by ODQ73161.1. Included by getModelFromHomology
- 5,10-methylenetetrahydrofolate + dUMP -> dihydrofolic acid + dTMP in the cytoplasm. thymidylate synthase (EC 2.1.1.45), encoded by ODQ74626.1 or ODQ74626.1. Included by getModelFromHomology
- ATP + dTMP -> ADP + dTDP in the cytoplasm. dTMP kinase (EC 2.7.4.9), encoded by ODQ70768.1. Included by getModelFromHomology
- cytidine + dTTP <-> CMP + dTDP + H+ in the cytoplasm. dTTP:cytidine 5'-phosphotransferase (EC 2.7.1.48), encoded by ODQ72107.1 or ODQ72792.1 or ODQ72107.1 or ODQ72792.1. Included by getModelFromHomology
- dTTP + uridine <-> dTDP + H+ + UMP in the cytoplasm. dTTP:uridine 5'-phosphotransferase (EC 2.7.1.48), encoded by ODQ72107.1 or ODQ72792.1 or ODQ72107.1 or ODQ72792.1. Included by getModelFromHomology
- dTDP + H2O -> dTMP + H+ + phosphate in the cytoplasm. dTDP phosphohydrolase (EC 3.6.1.5), encoded by ODQ71294.1. Included by getModelFromHomology
- ATP + dTDP -> ADP + dTTP in the cytoplasm. nucleoside diphosphate kinase (EC 2.7.4.6), encoded by RHTO_03292. Identified by MENECO to produce biomass components
- dTTP + H2O -> dTDP + H+ + phosphate in the cytoplasm. dTTP nucleotidohydrolase (EC 3.6.1.5), encoded by ODQ71294.1. Included by getModelFromHomology
- ATP + UMP -> ADP + UDP in the cytoplasm. UMP kinase (EC 2.7.4.14), encoded by ODQ74429.1. Included by getModelFromHomology
- uridine + UTP <-> H+ + UDP + UMP in the cytoplasm. UTP:uridine 5'-phosphotransferase (EC 2.7.1.48), encoded by ODQ72107.1 or ODQ72792.1 or ODQ72107.1 or ODQ72792.1. Included by getModelFromHomology
- ITP + uridine <-> H+ + IDP + UMP in the cytoplasm. ITP:uridine 5'-phosphotransferase (EC 2.7.1.48), encoded by ODQ72107.1 or ODQ72792.1 or ODQ72107.1 or ODQ72792.1. Included by getModelFromHomology
- H2O + IDP -> H+ + IMP + phosphate in the cytoplasm. nucleoside diphosphatase (EC 3.6.1.5), encoded by ODQ71294.1. Included by getModelFromHomology
- cytidine + ITP <-> CMP + H+ + IDP in the cytoplasm. ITP:cytidine 5'-phosphotransferase (EC 2.7.1.48), encoded by ODQ72107.1 or ODQ72792.1 or ODQ72107.1 or ODQ72792.1. Included by getModelFromHomology
- ATP + IDP -> ADP + ITP in the cytoplasm. nucleoside diphosphate kinase (EC 2.7.4.6), encoded by RHTO_03292. Identified by MENECO to produce biomass components
- H2O + ITP -> H+ + IDP + phosphate in the cytoplasm. nucleoside triphosphatase (EC 3.6.1.5), encoded by ODQ71294.1. Included by getModelFromHomology
- dATP + uridine <-> dADP + H+ + UMP in the cytoplasm. dATP:uridine 5'-phosphotransferase (EC 2.7.1.48), encoded by ODQ72107.1 or ODQ72792.1 or ODQ72107.1 or ODQ72792.1. Included by getModelFromHomology
- cytidine + dATP <-> CMP + dADP + H+ in the cytoplasm. dATP:cytidine 5'-phosphotransferase (EC 2.7.1.48), encoded by ODQ72107.1 or ODQ72792.1 or ODQ72107.1 or ODQ72792.1. Included by getModelFromHomology
- ATP + dADP -> ADP + dATP in the cytoplasm. nucleoside diphosphate kinase (EC 2.7.4.6), encoded by RHTO_03292. Identified by MENECO to produce biomass components
- dGTP + uridine <-> dGDP + H+ + UMP in the cytoplasm. dGTP:uridine 5'-phosphotransferase (EC 2.7.1.48), encoded by ODQ72107.1 or ODQ72792.1 or ODQ72107.1 or ODQ72792.1. Included by getModelFromHomology
- cytidine + dGTP <-> CMP + dGDP + H+ in the cytoplasm. dGTP:cytidine 5'-phosphotransferase (EC 2.7.1.48), encoded by ODQ72107.1 or ODQ72792.1 or ODQ72107.1 or ODQ72792.1. Included by getModelFromHomology
- ATP + dGDP -> ADP + dGTP in the cytoplasm. nucleoside diphosphate kinase (EC 2.7.4.6), encoded by RHTO_03292. Identified by MENECO to produce biomass components
- dCTP + uridine <-> dCDP + H+ + UMP in the cytoplasm. dCTP:uridine 5'-phosphotransferase (EC 2.7.1.48), encoded by ODQ72107.1 or ODQ72792.1 or ODQ72107.1 or ODQ72792.1. Included by getModelFromHomology
- cytidine + dCTP <-> CMP + dCDP + H+ in the cytoplasm. dCTP:cytidine 5'-phosphotransferase (EC 2.7.1.48), encoded by ODQ72107.1 or ODQ72792.1 or ODQ72107.1 or ODQ72792.1. Included by getModelFromHomology
- ATP + dCDP -> ADP + dCTP in the cytoplasm. nucleoside diphosphate kinase (EC 2.7.4.6), encoded by RHTO_03292. Identified by MENECO to produce biomass components
- dCTP + H+ + H2O -> ammonium + dUTP in the cytoplasm. dCTP deaminase (EC 3.5.4.12), encoded by ODQ73161.1. Included by getModelFromHomology
- dUTP + H2O -> diphosphate + dUMP + H+ in the cytoplasm. dUTP diphosphatase (EC 3.6.1.23), encoded by ODQ71636.1. Included by getModelFromHomology
- ATP + dUMP -> ADP + dUDP in the cytoplasm. uridylate kinase (dUMP) (EC 2.7.4.14), encoded by ODQ74429.1. Included by getModelFromHomology
- dUTP + uridine <-> dUDP + H+ + UMP in the cytoplasm. dUTP:uridine 5'-phosphotransferase (EC 2.7.1.48), encoded by ODQ72107.1 or ODQ72792.1 or ODQ72107.1 or ODQ72792.1. Included by getModelFromHomology
- cytidine + dUTP <-> CMP + dUDP + H+ in the cytoplasm. dUTP:cytidine 5'-phosphotransferase (EC 2.7.1.48), encoded by ODQ72107.1 or ODQ72792.1 or ODQ72107.1 or ODQ72792.1. Included by getModelFromHomology
- ATP + dUDP <-> ADP + dUTP in the cytoplasm. nucleoside diphosphate kinase (EC 2.7.4.6), encoded by RHTO_03292. Identified by MENECO to produce biomass components
- (S)-dihydroorotate + fumarate -> orotate + succinate in the cytoplasm. dihydoorotic acid dehydrogenase (EC 1.3.98.1), encoded by ODQ73779.1. Included by getModelFromHomology
- diphosphate + orotidine 5'-(dihydrogen phosphate) <-> orotate + PRPP in the cytoplasm. orotate phosphoribosyltransferase (EC 2.4.2.10), encoded by ODQ76683.1. Included by getModelFromHomology
- PRPP + uracil -> diphosphate + UMP in the cytoplasm. uracil phosphoribosyltransferase (EC 2.4.2.9), encoded by ODQ72107.1 or ODQ72792.1. Included by getModelFromHomology
- L-allothreonine + NADP(+) <-> H+ + L-2-amino-3-oxobutanoate + NADPH in the cytoplasm. L-allo-threonine dehydrogenase (EC 1.1.1.381), encoded by ODQ75099.1. Included by getModelFromHomology
- L-serine + NADP(+) -> H+ + L-alpha-formylglycine + NADPH in the cytoplasm. L-serine dehydrogenase (EC 1.1.1.381), encoded by ODQ75099.1. Included by getModelFromHomology
- ADP + H2O -> AMP + H+ + phosphate in the cytoplasm. nucleoside diphosphatase (EC 3.6.1.5), encoded by ODQ71294.1. Included by getModelFromHomology
- GDP + H2O -> GMP + H+ + phosphate in the cytoplasm. nucleoside diphosphatase (EC 3.6.1.5), encoded by ODQ71294.1. Included by getModelFromHomology
- H2O + UDP -> H+ + phosphate + UMP in the cytoplasm. nucleoside diphosphatase (EC 3.6.1.5), encoded by ODQ71294.1. Included by getModelFromHomology
- GTP + H2O -> GDP + H+ + phosphate in the cytoplasm. nucleoside triphosphatase (EC 3.6.1.5), encoded by ODQ71294.1 or ODQ76171.1 or ODQ69319.1 or ODQ71314.1 or ODQ74182.1 or ODQ69319.1 or ODQ71314.1 or ODQ74182.1 or ODQ69319.1 or ODQ71314.1 or ODQ74182.1. Included by getModelFromHomology
- H+ + orotidine 5'-(dihydrogen phosphate) -> CO2 + UMP in the cytoplasm. orotidine-5'-phosphate decarboxylase (EC 4.1.1.23), encoded by ODQ72529.1. Included by getModelFromHomology
- guanosine + phosphate <-> alpha-D-ribose 1-phosphate(2-) + guanine in the cytoplasm. guanosine phosphorylase (EC 2.4.2.1), encoded by ODQ76334.1. Included by getModelFromHomology
- inosine + phosphate <-> alpha-D-ribose 1-phosphate(2-) + hypoxanthine in the cytoplasm. inosine phosphorylase (EC 2.4.2.1), encoded by ODQ76334.1. Included by getModelFromHomology
- guanosine + phosphate <-> alpha-D-ribose 1-phosphate(2-) + guanine in the mitochondrion. guanosine phosphorylase (EC 2.4.2.1), encoded by ODQ76334.1. Included by getModelFromHomology
- ADP + TRX1 -> dADP + H2O + TRX1 disulphide in the cytoplasm. ribonucleotide reductase (EC 1.17.4.1), encoded by ODQ74377.1 or ODQ74377.1 or ODQ70734.1. Included by getModelFromHomology
- ADP + TRX1 -> dADP + H2O + TRX1 disulphide in the nucleus. ribonucleotide reductase (EC 1.17.4.1), encoded by ODQ74377.1 or ODQ74377.1 or ODQ70734.1. Included by getModelFromHomology
- CDP + TRX1 -> dCDP + H2O + TRX1 disulphide in the nucleus. ribonucleotide reductase (EC 1.17.4.1), encoded by ODQ74377.1 or ODQ74377.1 or ODQ70734.1. Included by getModelFromHomology
- GDP + TRX1 -> dGDP + H2O + TRX1 disulphide in the cytoplasm. ribonucleotide reductase (EC 1.17.4.1), encoded by ODQ74377.1 or ODQ74377.1 or ODQ70734.1. Included by getModelFromHomology
- GDP + TRX1 -> dGDP + H2O + TRX1 disulphide in the nucleus. ribonucleotide reductase (EC 1.17.4.1), encoded by ODQ74377.1 or ODQ74377.1 or ODQ70734.1. Included by getModelFromHomology
- ATP + UMP -> ADP + UDP in the nucleus. UMP kinase (EC 2.7.4.14), encoded by ODQ74429.1. Included by getModelFromHomology
- ATP + uridine -> ADP + H+ + UMP in the cytoplasm. uridine kinase (ATP:uridine) (EC 2.7.1.48), encoded by ODQ72107.1 or ODQ72792.1. Included by getModelFromHomology
- GTP + uridine -> GDP + H+ + UMP in the cytoplasm. uridine kinase (GTP:uridine) (EC 2.7.1.48), encoded by ODQ72107.1 or ODQ72792.1. Included by getModelFromHomology
- ATP + dUMP -> ADP + dUDP in the nucleus. uridylate kinase (dUMP) (EC 2.7.4.14), encoded by ODQ74429.1. Included by getModelFromHomology
- UDP + TRX1 -> TRX1-disulphide + dUDP + H2O in the cytoplasm. ribonucleotide reductase (EC 1.17.4.1), encoded by ODQ70734.1. Included by getModelFromHomology
- UDP [nucleus] + TRX1 [nucleus] -> TRX1-disulphide [nucleus] + dUDP [nucleus] + H2O [cytoplasm]. ribonucleotide reductase (EC 1.17.4.1), encoded by ODQ70734.1. Included by getModelFromHomology
- ATP + cytidine <-> ADP + CMP + H+ in the cytoplasm. ATP:cytidine 5'-phosphotransferase (EC 2.7.1.48), encoded by ODQ72107.1 or ODQ72792.1 or ODQ72107.1 or ODQ72792.1. Included by getModelFromHomology
- ATP + GDP -> ADP + GTP in the cytoplasm. nucleoside diphosphate kinase (EC 2.7.4.6), encoded by RHTO_03292. Identified by MENECO to produce biomass components
- ATP + dIDP <-> ADP + dITP in the cytoplasm. nucleoside diphosphate kinase (EC 2.7.4.6), encoded by RHTO_03292. Identified by MENECO to produce biomass components
- ATP + UDP -> ADP + UTP in the cytoplasm. nucleoside-diphosphate kinase (ATP:UDP) (EC 2.7.4.6), encoded by RHTO_03292. Identified by MENECO to produce biomass components
- ATP + H2O + L-glutamine + UTP -> ADP + CTP + 2 H+ + L-glutamate + phosphate in the cytoplasm. CTP synthase (glutamine) (EC 6.3.4.2), encoded by ODQ75575.1. Included by getModelFromHomology
- CTP + H2O -> CDP + H+ + phosphate in the cytoplasm. nucleoside triphosphatase (EC 3.6.1.5), encoded by ODQ71294.1. Included by getModelFromHomology
- CDP + H2O -> CMP + H+ + phosphate in the cytoplasm. nucleoside diphosphatase (EC 3.6.1.5), encoded by ODQ71294.1. Included by getModelFromHomology
- CDP + TRX1 -> dCDP + H2O + TRX1 disulphide in the cytoplasm. ribonucleotide reductase (EC 1.17.4.1), encoded by ODQ74377.1 or ODQ74377.1 or ODQ70734.1. Included by getModelFromHomology
- ATP + CDP -> ADP + CTP in the cytoplasm. nucleoside diphosphate kinase (EC 2.7.4.6), encoded by RHTO_03292. Identified by MENECO to produce biomass components
- ammonium + ATP + UTP -> ADP + CTP + 2 H+ + phosphate in the cytoplasm. CTP synthase (NH3) (EC 6.3.4.2), encoded by ODQ75575.1. Included by getModelFromHomology
- H2O + UTP -> H+ + phosphate + UDP in the cytoplasm. nucleoside triphosphatase (EC 3.6.1.5), encoded by ODQ71294.1. Included by getModelFromHomology
- cytidine + UTP <-> CMP + H+ + UDP in the cytoplasm. UTP:cytidine 5'-phosphotransferase (EC 2.7.1.48), encoded by ODQ72107.1 or ODQ72792.1 or ODQ72107.1 or ODQ72792.1. Included by getModelFromHomology
- H2O + UTP -> diphosphate + H+ + UMP in the cytoplasm. Uridine triphosphate pyrophosphohydrolase (EC 3.6.1.19), encoded by ODQ71636.1. Included by getModelFromHomology